Reactions with no subsystem in Saccharomyces cerevisiae S288C
Subsystem of Results_151006_Aerobic_0.25_iMM904_NADcorrected_1127_FTHFLm_Rintala_Aerobic_g_m_n_c (tlawrence3/Tasmanian-Devil), a genome-scale metabolic model of Saccharomyces cerevisiae S288C. It holds 13 reactions and 19 genes.

reaction | equation | compartment | EC | gene rule | PMID
R_ACACT1 | 2 Acetyl_CoA → Acetoacetyl_CoA + Coenzyme_A | cytosol | - | ERG10 [YPL028W] | -
R_ACCOACr | Acetyl_CoA + Bicarbonate ⇌ Malonyl_CoA | cytosol | - | ACC1 [YNR016C] | -
R_ALCD2if | Ethanol → Acetaldehyde | cytosol | - | ADH2 [YMR303C] | -
R_G5SADr | L Glutamate 5 semialdehyde ⇌ 1 Pyrroline 5 carboxylate | cytosol | - | - | -
R_GLUDyi | 2_Oxoglutarate → L_Glutamate | cytosol | - | GDH1 [YOR375C] or GDH3 [YAL062W] | -
R_GTHO | Oxidized_glutathione → 2 Reduced_glutathione | cytosol | - | (GLR1 [YPL091W] and GRX2 [YDR513W]) or (GLR1 [YPL091W] and GRX1 [YCL035C]) or (GLR1 [YPL091W] and GRX3 [YDR098C]) or (GLR1 [YPL091W] and GRX4 [YER174C]) | -
R_HSDyi | L Aspartate 4 semialdehyde → L_Homoserine | cytosol | - | HOM6 [YJR139C] | -
R_OCBTi | Carbamoyl_phosphate + Ornithine → L_Citrulline | cytosol | - | ARG3 [YJL088W] | -
R_PDHcm | Dihydrolipoamide → Lipoamide | mitochondrion | - | KGD1 [YIL125W] and KGD2 [YDR148C] and LPD1 [YFL018C] | -
R_PSCVTi | Phosphoenolpyruvate + Shikimate 5 phosphate → 5 O 1 Carboxyvinyl 3 phosphoshikimate | cytosol | - | ARO1 [YDR127W] | -
R_SHK3D | 3_Dehydroshikimate → Shikimate | cytosol | - | ARO1 [YDR127W] | -
R_THIORDXp: Hydrogen peroxide reductase  thioredoxin   peroxisomal | Reduced_thioredoxin ⇌ Oxidized_thioredoxin | peroxisome | 1.11.1.15, 1.11.1.16 | (AHP1 [YLR109W] and TRX1 [YLR043C]) or (AHP1 [YLR109W] and TRX2 [YGR209C]) | -
R_TMPKr | Thiamin_monophosphate ⇌ Thiamine_diphosphate | cytosol | - | - | -